Xenobiotics metabolism in an organism or community that the file does not name
Subsystem of Skeletal Muscle ['T1(81358)'] (ACabbia/tissueModels-distance), a genome-scale metabolic model of an organism or community that the file does not name. It holds 5 reactions and 1 gene.
The model file names no subsystems; reactions are grouped by the subsystem or pathway that their identifiers have in BiGG, VMH, KEGG or MetaCyc, so a group may be only a fragment of its pathway.

1. RN0021 (RN0021R)
   Benzo[a]pyrene-2,3-oxide + H2O <=> Benzo[a]pyrene-2,3-diol  (endoplasmic reticulum)
   Genes: HGNC:3401

2. RN0022 (RN0022R)
   Benzo[a]pyrene-4,5-oxide + H2O <=> Benzo[a]pyrene-4,5-diol  (endoplasmic reticulum)
   Genes: HGNC:3401

3. RN0023 (RN0023R)
   Benzo[a]pyrene-9,10-oxide + H2O <=> Benzo[a]pyrene-9,10-diol  (endoplasmic reticulum)
   Genes: HGNC:3401

4. RN0028 (RN0028R)
   7,12-Dimethylbenz[a]anthracene-3,4-oxide + H2O <=> 7,12-Dimethylbenz[a]anthracene-3,4-diol  (endoplasmic reticulum)
   Genes: HGNC:3401

5. RN0031 (RN0031R)
   Dibenzo[a,l]pyrene-11,12-epoxide + H2O <=> Dibenzo[a,l]pyrene-11,12-diol  (endoplasmic reticulum)
   Genes: HGNC:3401